EMBL GEMs Mogibacterium timidum ATCC 33093: Glycine and Serine Metabolism
Organism: Mogibacterium timidum ATCC 33093
6 reactions and 5 genes.
The model file names no subsystems; reactions are grouped by the subsystem or pathway that their identifiers have in BiGG, VMH, KEGG or MetaCyc, so a group may be only a fragment of its pathway.

1. D-serine dehydrogenase (DSERDHr)
   NADP+ + D-Serine <-> 2-Aminomalonate semialdehyde + H+ + NADPH  (cytosol)
   Genes: HMPREF0581_RS02370 [WP_051426900_1]

2. L-serine dehydrogenase (LSERDHr), EC 1.1.1.276
   NADP+ + L-Serine <-> 2-Aminomalonate semialdehyde + H+ + NADPH  (cytosol)
   Genes: HMPREF0581_RS02370 [WP_051426900_1]

3. Glycine hydroxymethyltransferase, reversible (GHMT2r), EC 2.1.2.1
   L-Serine + 5,6,7,8-Tetrahydrofolate <-> Glycine + H2O + 5,10-Methylenetetrahydrofolate  (cytosol)
   Genes: WP_084645307.1

4. Glycine C-acetyltransferase (GLYAT), EC 2.3.1.37
   Acetyl-CoA + Glycine <-> L-2-Amino-3-oxobutanoate + CoA  (cytosol)

5. Phosphoglycerate dehydrogenase (PGCD), EC 1.1.1.95
   3-Phospho-D-glycerate + NAD+ -> 3-Phosphohydroxypyruvate + H+ + NADH  (cytosol)
   Genes: HMPREF0581_RS01230 [WP_009644110_1] or WP_036379714.1

6. Phosphoserine transaminase (PSERT), EC 2.6.1.52
   3-Phosphohydroxypyruvate + L-Glutamate -> 2-Oxoglutarate + O-Phospho-L-serine  (cytosol)
   Genes: serC [WP_036379636_1]

Genes: HMPREF0581_RS02370, WP_084645307.1, HMPREF0581_RS01230, WP_036379714.1, serC